Cardiolipin Biosynthesis CL(11:0/11:0/i-15:0/16:0) (SMP0606717)

Organism: Rattus norvegicus
Category: Metabolite Pathway / Metabolic
Propagated by homology from SMP0182856

Description
Cardiolipin (CL) is an important component of the inner mitochondrial membrane where it constitutes about 20% of the total lipid composition. It is essential for the optimal function of numerous enzymes that are involved in mitochondrial energy metabolism (Wikipedia). Cardiolipin biosynthesis occurs mainly in the mitochondria, but there also exists an alternative synthesis route for CDP-diacylglycerol that takes place in the endoplasmic reticulum. This second route may supplement this pathway. All membrane-localized enzymes are coloured dark green in the image. First, dihydroxyacetone phosphate (or glycerone phosphate) from glycolysis is used by the cytosolic enzyme glycerol-3-phosphate dehydrogenase [NAD(+)] to synthesize sn-glycerol 3-phosphate. Second, the mitochondrial outer membrane enzyme glycerol-3-phosphate acyltransferase esterifies an acyl-group to the sn-1 position of sn-glycerol 3-phosphate to form 1-acyl-sn-glycerol 3-phosphate (lysophosphatidic acid or LPA). Third, the enzyme 1-acyl-sn-glycerol-3-phosphate acyltransferase converts LPA into phosphatidic acid (PA or 1,2-diacyl-sn-glycerol 3-phosphate) by esterifying an acyl-group to the sn-2 position of the glycerol backbone. PA is then transferred to the inner mitochondrial membrane to continue cardiolipin synthesis. Fourth, magnesium-dependent phosphatidate cytidylyltransferase catalyzes the conversion of PA into CDP-diacylglycerol. Fifth, CDP-diacylglycerol--glycerol-3-phosphate 3-phosphatidyltransferase synthesizes phosphatidylglycerophosphate (PGP). Sixth, phosphatidylglycerophosphatase and protein-tyrosine phosphatase dephosphorylates PGP to form phosphatidylglycerol (PG). Last, cardiolipin synthase catalyzes the synthesis of cardiolipin by transferring a phosphatidyl group from a second CDP-diacylglycerol to PG. It requires a divalent metal cation cofactor.

References
PMID 15057822, PMID 22673903, PMID 15489334, PMID 15632090